Organism: Dialister succinatiphilus YIT 11850
Category: Metabolite Pathway / Metabolic
Propagated by homology from SMP0002110

Description
Sedoheptulose bisphospate bypass pathway demonstrates a series of reaction that form D-Erythrose 4-phosphate for pentose phosphate pathway and glycerone phosphate for glycolysis and pyruvate dehydrogenase pathway. D-Sedoheptulose 7-phosphate is obtained from pentose phosphate pathway, which later converted to sedoheptulose 1,7-bisphosphate via 6-phosphofructokinase-1. Fructose-bisphosphate aldolase class 2 catalyzes sedoheptulose 1,7-bisphosphate to form D-Erythrose 4-phosphate and pyruvate dehydrogenase.

Pathway: Sedoheptulose Bisphosphate Bypass (SMP0489831)